# Cardiolipin Biosynthesis CL(a-13:0/15:0/25:0/a-25:0) (SMP0678779)

Organism: Rattus norvegicus
Category: Metabolite Pathway / Metabolic
Propagated by homology from SMP0232123

## Description
Cardiolipin (CL) is an important component of the inner mitochondrial membrane where it constitutes about 20% of the total lipid composition. It is essential for the optimal function of numerous enzymes that are involved in mitochondrial energy metabolism (Wikipedia). Cardiolipin biosynthesis occurs mainly in the mitochondria, but there also exists an alternative synthesis route for CDP-diacylglycerol that takes place in the endoplasmic reticulum. This second route may supplement this pathway. All membrane-localized enzymes are coloured dark green in the image. First, dihydroxyacetone phosphate (or glycerone phosphate) from glycolysis is used by the cytosolic enzyme glycerol-3-phosphate dehydrogenase [NAD(+)] to synthesize sn-glycerol 3-phosphate. Second, the mitochondrial outer membrane enzyme glycerol-3-phosphate acyltransferase esterifies an acyl-group to the sn-1 position of sn-glycerol 3-phosphate to form 1-acyl-sn-glycerol 3-phosphate (lysophosphatidic acid or LPA). Third, the enzyme 1-acyl-sn-glycerol-3-phosphate acyltransferase converts LPA into phosphatidic acid (PA or 1,2-diacyl-sn-glycerol 3-phosphate) by esterifying an acyl-group to the sn-2 position of the glycerol backbone. PA is then transferred to the inner mitochondrial membrane to continue cardiolipin synthesis. Fourth, magnesium-dependent phosphatidate cytidylyltransferase catalyzes the conversion of PA into CDP-diacylglycerol. Fifth, CDP-diacylglycerol--glycerol-3-phosphate 3-phosphatidyltransferase synthesizes phosphatidylglycerophosphate (PGP). Sixth, phosphatidylglycerophosphatase and protein-tyrosine phosphatase dephosphorylates PGP to form phosphatidylglycerol (PG). Last, cardiolipin synthase catalyzes the synthesis of cardiolipin by transferring a phosphatidyl group from a second CDP-diacylglycerol to PG. It requires a divalent metal cation cofactor.

## References
PMID 15057822, PMID 22673903, PMID 15489334, PMID 15632090